# Nitrotoluene degradation - Paenibacillus sp. IHB B 3084
KEGG pathway paih00633
Organism: Paenibacillus sp. IHB B 3084 (Prokaryotes > Bacteria > Bacilli > Paenibacillus)
Projected from a reference pathway through KEGG orthologs, so not all of it need apply to this organism.
Class: Metabolism > Xenobiotics biodegradation and metabolism

[Reactions]
  Trinitrotoluene => 4-Hydroxylamino-2,6-dinitrotoluene. Trinitrotoluene + 2 NADPH + 2 H+ <=> 4-Hydroxylamino-2,6-dinitrotoluene + 2 NADP+ + H2O (R08014, EC 1.-.-.-). Catalysed by N-ethylmaleimide reductase: ASL14_08875.
  2,4-Diamino-6-nitrotoluene <=> 2,4-Diamino-6-hydroxylaminotoluene (R08034, EC 1.2.7.1). Catalysed by pyruvate ferredoxin oxidoreductase alpha subunit: ASL14_23065; pyruvate ferredoxin oxidoreductase gamma subunit: ASL14_23060.
  Trinitrotoluene => 4-Hydroxylamino-2,6-dinitrotoluene. Trinitrotoluene + 2 NADH + 2 H+ <=> 4-Hydroxylamino-2,6-dinitrotoluene + 2 NAD+ + H2O (R08017, EC 1.-.-.-). Catalysed by N-ethylmaleimide reductase: ASL14_08875.
  Trinitrotoluene => 2-Hydroxylamino-4,6-dinitrotoluene. Trinitrotoluene + 2 NADH + 2 H+ <=> 2-Hydroxylamino-4,6-dinitrotoluene + 2 NAD+ + H2O (R08042, EC 1.-.-.-). Catalysed by N-ethylmaleimide reductase: ASL14_08875.

[Compounds on the reference map, across all species]
4-Cresol; (S)-Methylmalonate semialdehyde; 2,4-Dinitrotoluene; 2,4-Diaminotoluene; Trinitrotoluene; 4-Hydroxylamino-2,6-dinitrotoluene; 2-Hydroxylamino-4,6-dinitrotoluene; 4-Amino-2,6-dinitrotoluene; 2-Amino-4,6-dinitrotoluene; 2,4-Diamino-6-nitrotoluene; 2,6-Diamino-4-nitrotoluene; 2-Amino-4-nitrotoluene; 2,4-Diamino-6-hydroxylaminotoluene; 2,4,6-Triaminotoluene; 2,4,6-Trihydroxytoluene; 2,4-Dihydroxylamino-6-nitrotoluene; 4-Amino-2-hydroxylamino-6-nitrotoluene; 4,4',6,6'-Tetranitro-2,2'-azoxytoluene; 2,4',6,6'-Tetranitro-2',4-azoxytoluene; 2,2',6,6'-Tetranitro-4,4'-azoxytoluene; 2-Amino-5-hydroxyl-4-hydroxylamino-6-nitrotoluene; 4-Acetamido-2-amino-6-nitrotoluene; 4-Methyl-5-nitrocatechol; 2-Hydroxy-5-methylquinone; 2,4,5-Trihydroxytoluene; cis,cis-2,4-Dihydroxy-5-methyl-6-oxo-2,4-hexadienoate; 4-Amino-2-nitrotoluene

[Related pathways]
  Valine, leucine and isoleucine degradation
